Inositol phosphate metabolism in Escherichia coli DEC5E
Subsystem of AGORA2 Escherichia coli DEC5E, a genome-scale metabolic model of Escherichia coli DEC5E, version 2.01. It holds 11 reactions and 10 genes.

1. 1-Phosphatidyl-1D-Myo-Inositol-3, 4-Bisphosphate 4-Phosphohydrolase, EC 3.1.3.66
   H2O + 1-phosphatidyl-1D-myo-inositol 3,4-bisphosphate(5-) → 1-phosphatidyl-1D-myo-inositol 3-phosphate(3-) + phosphate  (cytosol)
   Genes: BC00_RS02860

2. Inositol-1, 4, 5-Trisphosphate 3-Kinase
   ATP + 1D-myo-inositol 1,4,5-trisphosphate(6-) → ADP + H+ + 1D-myo-inositol 1,3,4,5-tetrakisphosphate(8-)  (cytosol)
   Genes: BC00_RS21650 or WP_000570541.1

3. Inositol-1, 3, 4, 5-Trisphosphate 5-Phosphatase
   H2O + 1D-myo-inositol 1,3,4,5-tetrakisphosphate(8-) → 1D-myo-inositol 1,3,4-trisphosphate(6-) + phosphate  (cytosol)
   Genes: WP_000589492.1

4. Inositol-1, 4, 5-Trisphosphate 5-Phosphatase
   H2O + 1D-myo-inositol 1,4,5-trisphosphate(6-) → (1R,2R,3R,4R,5R,6S)-2,3,5,6-tetrahydroxy-4-(phosphonatooxy)cyclohexyl phosphate + phosphate  (cytosol)
   Genes: WP_000589492.1

5. Myo-Inositol 1-Phosphatase, EC 3.1.3.25
   H2O + 1D-myo-inositol 1-phosphate(2-) → myo-inositol + phosphate  (cytosol)
   Genes: BC00_RS12435

6. Inositol-3, 4-Bisphosphate 4-Phosphatase, EC 3.1.3.66
   H2O + 1D-myo-Inositol 3,4-bisphosphate → 1D-myo-inositol 3-phosphate(2-) + phosphate  (cytosol)
   Genes: BC00_RS02860

7. Myo-Inositol 3-Phosphatase, EC 3.1.3.25
   H2O + 1D-myo-inositol 3-phosphate(2-) → myo-inositol + phosphate  (cytosol)
   Genes: BC00_RS12435

8. Myo-Inositol 4-Phosphatase, EC 3.1.3.25
   H2O + 1D-myo-inositol 4-phosphate(2-) → myo-inositol + phosphate  (cytosol)
   Genes: BC00_RS12435

9. myo-Inositol-hexakisphosphate 6-phosphohydrolase
   H2O + myo-inositol hexakisphosphate(12-) ⇌ myo-inositol 1,3,4,5,6-pentakisphosphate(10-) + phosphate  (cytosol)
   Genes: WP_001132956.1 or BC00_RS01825

10. Phosphatidylinositol-3,4,5-trisphosphate 3-phosphohydrolase
   H2O + 1-phosphatidyl-1D-myo-inositol 3,4,5-trisphosphate(7-) ⇌ phosphatidylinositol 4,5-bisphosphate + phosphate  (cytosol)
   Genes: WP_000491491.1

11. ATP:1-phosphatidyl-1D-myo-inositol-4-phosphate 5-phosphotransferase
   ATP + 1-phosphatidyl-1D-myo-inositol 4-phosphate(3-) ⇌ ADP + H+ + phosphatidylinositol 4,5-bisphosphate  (cytosol)
   Genes: WP_000818618.1 or WP_000193393.1

Genes: BC00_RS02860, WP_000589492.1, BC00_RS21650, WP_000570541.1, BC00_RS12435, WP_001132956.1, BC00_RS01825, WP_000491491.1, WP_000818618.1, WP_000193393.1